# Cardiolipin Biosynthesis CL(a-13:0/i-16:0/i-17:0/i-19:0) (SMP0046755, PW047661)

Organism: Homo sapiens
Category: Disease

## Summary
Cardiolipin (CL) is an important component of the inner mitochondrial membrane where it constitutes about 20% of the total lipid composition. It is essential for the optimal function of numerous enzymes that are involved in mitochondrial energy metabolism. (Wikipedia) Cardiolipin biosynthesis occurs mainly in the mitochondria, but there also exists an alternative synthesis route for CDP-diacylglycerol that takes place in the endoplasmic reticulum. This second route may supplement this pathway. All membrane-localized enzymes are coloured dark green in the image. First, dihydroxyacetone phosphate (or glycerone phosphate) from glycolysis is used by the cytosolic enzyme glycerol-3-phosphate dehydrogenase [NAD(+)] to synthesize sn-glycerol 3-phosphate. Second, the mitochondrial outer membrane enzyme glycerol-3-phosphate acyltransferase esterifies an acyl-group to the sn-1 position of sn-glycerol 3-phosphate to form 1-acyl-sn-glycerol 3-phosphate (lysophosphatidic acid or LPA). Third, the enzyme 1-acyl-sn-glycerol-3-phosphate acyltransferase converts LPA into phosphatidic acid (PA or 1,2-diacyl-sn-glycerol 3-phosphate) by esterifying an acyl-group to the sn-2 position of the glycerol backbone. PA is then transferred to the inner mitochondrial membrane to continue cardiolipin synthesis. Fourth, magnesium-dependent phosphatidate cytidylyltransferase catalyzes the conversion of PA into CDP-diacylglycerol. Fifth, CDP-diacylglycerol--glycerol-3-phosphate 3-phosphatidyltransferase synthesizes phosphatidylglycerophosphate (PGP). Sixth, phosphatidylglycerophosphatase and protein-tyrosine phosphatase dephosphorylates PGP to form phosphatidylglycerol (PG). Last, cardiolipin synthase catalyzes the synthesis of cardiolipin by transferring a phosphatidyl group from a second CDP-diacylglycerol to PG. It requires a divalent metal cation cofactor. Newly synthesized cardiolipins undergo remodeling, a process carried out by the enzyme tafazzin. A mutated tafazzin gene disrupts this post-synthetic remodeling and causes Barth syndrome (BTHS), an X-linked human disease (PMID: 16973164). BTHS patients seem to lack acyl specificity and consequently, many potential cardiolipin species can exist (PMID: 16226238).

## Proteins
Phosphatidate cytidylyltransferase 2 (CDS2, O95674); Cardiolipin synthase (CRLS1, Q9UJA2); CDP-diacylglycerol--glycerol-3-phosphate 3-phosphatidyltransferase, mitochondrial (PGS1, Q32NB8); Glycerol-3-phosphate acyltransferase 1, mitochondrial (GPAM, Q9HCL2); Glycerol-3-phosphate dehydrogenase [NAD(+)], cytoplasmic (GPD1, P21695); Phosphatidylglycerophosphatase and protein-tyrosine phosphatase 1 (PTPMT1, Q8WUK0); 1-acyl-sn-glycerol-3-phosphate acyltransferase epsilon (AGPAT5, Q9NUQ2)

## Metabolites
Anteisotridecanoyl-CoA; CDP-DG(a-13:0/i-16:0); CDP-DG(i-17:0/i-19:0); CL(a-13:0/i-16:0/i-17:0/i-19:0); Coenzyme A; Cytidine monophosphate; Cytidine triphosphate; Dihydroxyacetone phosphate; Glycerol 3-phosphate; Hydrogen Ion; Isohexadecanoyl-CoA; LPA(a-13:0/0:0); NAD; NADH; PA(a-13:0/i-16:0); PG(a-13:0/i-16:0); PGP(a-13:0/i-16:0); Phosphate; Pyrophosphate; Water

## Reactions
1. NADH + Dihydroxyacetone phosphate + Hydrogen Ion => NAD + Glycerol 3-phosphate; enzyme: Glycerol-3-phosphate dehydrogenase [NAD(+)], cytoplasmic (GPD1)
2. Anteisotridecanoyl-CoA + Glycerol 3-phosphate => Coenzyme A + LPA(a-13:0/0:0); enzyme: Glycerol-3-phosphate acyltransferase 1, mitochondrial (GPAM)
3. Isohexadecanoyl-CoA + LPA(a-13:0/0:0) => Coenzyme A + PA(a-13:0/i-16:0); enzyme: 1-acyl-sn-glycerol-3-phosphate acyltransferase epsilon (AGPAT5)
4. Cytidine triphosphate + PA(a-13:0/i-16:0) => CDP-DG(a-13:0/i-16:0) + Pyrophosphate; enzyme: Phosphatidate cytidylyltransferase 2 (CDS2); EC 2.7.7.41
5. CDP-DG(a-13:0/i-16:0) + Glycerol 3-phosphate => Cytidine monophosphate + PGP(a-13:0/i-16:0); enzyme: CDP-diacylglycerol--glycerol-3-phosphate 3-phosphatidyltransferase, mitochondrial (PGS1); EC 2.7.8.5
6. Water + PGP(a-13:0/i-16:0) => Phosphate + PG(a-13:0/i-16:0); enzyme: Phosphatidylglycerophosphatase and protein-tyrosine phosphatase 1 (PTPMT1)
7. CDP-DG(i-17:0/i-19:0) + PG(a-13:0/i-16:0) => Cytidine monophosphate + CL(a-13:0/i-16:0/i-17:0/i-19:0); enzyme: Cardiolipin synthase (CRLS1)

## Linked pathways
Glycolysis via Dihydroxyacetone phosphate

## References
PMID 16678169, PMID 21173190, PMID 22409430, PMID 18238778, PMID 16460752, PMID 24549054, PMID 7772607, PMID 14702039, PMID 17974005